stellatic acid biosynthesis in an organism or community that the file does not name
Subsystem of C_beijerinckii_791 (DriesClose/Validation-PaRMMoSaHN), a genome-scale metabolic model of an organism or community that the file does not name. It holds 3 reactions and 1 gene.

- Isopentenyldiphosphate + DMAPP <=> PPi + H+ + Geranyldiphosphate in the cytosol. Dimethylallyl-diphosphate:isopentenyl-diphosphate (EC 2.5.1.1), encoded by HFBJIN_08790. KEGG R01658; MetaNetX MNXR97512.
- Isopentenyldiphosphate + Geranyldiphosphate => PPi + H+ + Farnesyldiphosphate in the cytosol. Geranyl-diphosphate:isopentenyl-diphosphate geranyltrans-transferase (EC 2.5.1.10), encoded by HFBJIN_08790. KEGG R02003; MetaNetX MNXR99634.
- Isopentenyldiphosphate + Farnesyldiphosphate => PPi + H+ + Geranylgeranyl diphosphate in the cytosol. trans,trans-Farnesyl-diphosphate:isopentenyl-diphosphate farnesyltranstransferase (EC 2.5.1.29), encoded by HFBJIN_08790. KEGG R02061; MetaNetX MNXR99650.